Urea cycle in Staphylococcus aureus M0584
Subsystem of AGORA2 Staphylococcus aureus M0584, a genome-scale metabolic model of Staphylococcus aureus M0584, version 2.01. It holds 6 reactions and 7 genes.

1. N-acetylglutamate synthase (ACGS), EC 2.3.1.1
   Acetyl-CoA + L-glutamate → N-acetyl-L-glutamate(2-) + CoA + H+  (cytosol)
   Genes: 1158537.3.130_19_1.peg or 1158537.3.130_19_1.peg

2. Acetylornithine deacetylase, reversible (ACODAr), EC 3.5.1.14, 3.5.1.16
   N(2)-acetyl-L-ornithine + H2O ⇌ Acetate + Ornithine  (cytosol)
   Genes: 1158537.3.132.peg or 1158537.3.850.peg

3. ornithine carbamoyltransferase (OCBT), EC 2.1.3.3
   Carbamoyl phosphate + Ornithine ⇌ L-citrulline + H+ + phosphate  (cytosol)
   Genes: 1158537.3.1061_21.peg or 1158537.3.2563_21.peg

4. N-acetyl-g-glutamyl-phosphate reductase (AGPR), EC 1.2.1.38
   2-acetamido-5-oxopentanoate + NADP+ + phosphate ⇌ N-acetyl-L-gamma-glutamyl phosphate(3-) + H+ + NADPH  (cytosol)
   Genes: 1158537.3.129.peg

5. Arginase (ARGN), EC 3.5.3.1
   L-arginine + H2O → Ornithine + Urea  (cytosol)
   Genes: UIM_RS14705

6. Spermidine Synthase (SPMS), EC 2.5.1.16
   S-Adenosylmethioninamine + Putrescine → 5-Methylthioadenosine + H+ + Spermidine  (cytosol)